A KEGG organism pathway
Organism: Pseudoclavibacter triregionum (Prokaryotes > Bacteria > Actinomycetota > Pseudoclavibacter)
Projected from a reference pathway through KEGG orthologs, so not all of it need apply to this organism.

## Reaction sequence 1
1) Pyruvate => (S)-2-Acetolactate. (S)-2-Acetolactate + CO2 <=> 2 Pyruvate (R00226, EC 2.2.1.6). Catalysed by acetolactate synthase I/II/III large subunit: ilvB1 (USB125703_01125), ilvG (USB125703_01700); acetolactate synthase I/III small subunit: ilvH (USB125703_01126).
2) (S)-2-Acetolactate <=> 3-Hydroxy-3-methyl-2-oxobutanoic acid (R05071, EC 1.1.1.86). Catalysed by ketol-acid reductoisomerase: ilvC (USB125703_01127).
3) 3-Hydroxy-3-methyl-2-oxobutanoic acid => (R)-2,3-Dihydroxy-3-methylbutanoate. (R)-2,3-Dihydroxy-3-methylbutanoate + NADP+ <=> 3-Hydroxy-3-methyl-2-oxobutanoic acid + NADPH + H+ (R04440, EC 1.1.1.86). Catalysed by ketol-acid reductoisomerase: ilvC.
- Alternative to steps 2-3: (S)-2-Acetolactate => (R)-2,3-Dihydroxy-3-methylbutanoate. (R)-2,3-Dihydroxy-3-methylbutanoate + NADP+ <=> (S)-2-Acetolactate + NADPH + H+ (R04439, EC 1.1.1.86). Catalysed by ketol-acid reductoisomerase: ilvC.
4) (R)-2,3-Dihydroxy-3-methylbutanoate => 3-Methyl-2-oxobutanoic acid. (R)-2,3-Dihydroxy-3-methylbutanoate <=> 3-Methyl-2-oxobutanoic acid + H2O (R04441, EC 4.2.1.9). Catalysed by dihydroxy-acid dehydratase: ilvD (USB125703_01124).
5) 3-Methyl-2-oxobutanoic acid <=> L-Valine. L-Valine + 2-Oxoglutarate <=> 3-Methyl-2-oxobutanoic acid + L-Glutamate (R01214, EC 2.6.1.42). Catalysed by branched-chain amino acid aminotransferase: ilvE_2 (USB125703_01135).
6) New starting compound: 2-Oxobutanoate => (S)-2-Aceto-2-hydroxybutanoate. Pyruvate + 2-Oxobutanoate <=> (S)-2-Aceto-2-hydroxybutanoate + CO2 (R08648, EC 2.2.1.6). Catalysed by acetolactate synthase I/II/III large subunit: ilvB1, ilvG; acetolactate synthase I/III small subunit: ilvH.
7) (S)-2-Aceto-2-hydroxybutanoate <=> (R)-3-Hydroxy-3-methyl-2-oxopentanoate (R05069, EC 1.1.1.86). Catalysed by ketol-acid reductoisomerase: ilvC.
8) (R)-3-Hydroxy-3-methyl-2-oxopentanoate => (R)-2,3-Dihydroxy-3-methylpentanoate. (R)-2,3-Dihydroxy-3-methylpentanoate + NADP+ <=> (R)-3-Hydroxy-3-methyl-2-oxopentanoate + NADPH + H+ (R05068, EC 1.1.1.86). Catalysed by ketol-acid reductoisomerase: ilvC.
9) (R)-2,3-Dihydroxy-3-methylpentanoate => (S)-3-Methyl-2-oxopentanoic acid. (R)-2,3-Dihydroxy-3-methylpentanoate <=> (S)-3-Methyl-2-oxopentanoic acid + H2O (R05070, EC 4.2.1.9). Catalysed by dihydroxy-acid dehydratase: ilvD.
10) (S)-3-Methyl-2-oxopentanoic acid <=> L-Isoleucine. L-Isoleucine + 2-Oxoglutarate <=> (S)-3-Methyl-2-oxopentanoic acid + L-Glutamate (R02199, EC 2.6.1.42). Catalysed by branched-chain amino acid aminotransferase: ilvE_2.

## Reaction sequence 2
1) Oxaloacetate + Acetyl-CoA => Citrate. Citrate + CoA <=> Acetyl-CoA + H2O + Oxaloacetate (R00351, EC 2.3.3.1, 2.3.3.5). Catalysed by citrate synthase: gltA (USB125703_00468), gltA2 (USB125703_01433).
2) Citrate => Isocitrate. Citrate <=> cis-Aconitate + H2O (R01325, EC 4.2.1.3). Catalysed by aconitate hydratase: acn (USB125703_01736). Then: Isocitrate <=> cis-Aconitate + H2O (R01900, EC 4.2.1.3). Catalysed by aconitate hydratase: acn. Alternatively: Citrate <=> Isocitrate (R01324, EC 4.2.1.3). Catalysed by aconitate hydratase: acn.
3) Isocitrate => 2-Oxoglutarate. Isocitrate + NADP+ <=> Oxalosuccinate + NADPH + H+ (R01899, EC 1.1.1.42). Catalysed by isocitrate dehydrogenase: icd (USB125703_01415). Then: Oxalosuccinate <=> 2-Oxoglutarate + CO2 (R00268, EC 1.1.1.42). Catalysed by isocitrate dehydrogenase: icd. Alternatively: Isocitrate + NADP+ <=> 2-Oxoglutarate + CO2 + NADPH + H+ (R00267, EC 1.1.1.42). Catalysed by isocitrate dehydrogenase: icd.

## Reaction sequence 3
1) 3-Methyl-2-oxobutanoic acid + Acetyl-CoA => alpha-Isopropylmalate. alpha-Isopropylmalate + CoA <=> Acetyl-CoA + 3-Methyl-2-oxobutanoic acid + H2O (R01213, EC 2.3.3.13). Catalysed by 2-isopropylmalate synthase: leuA (USB125703_01645).
2) alpha-Isopropylmalate => (2R,3S)-3-Isopropylmalate. alpha-Isopropylmalate <=> 2-Isopropylmaleate + H2O (R03968, EC 4.2.1.33). Catalysed by 3-isopropylmalate/(R)-2-methylmalate dehydratase large subunit: leuC (USB125703_01181); 3-isopropylmalate/(R)-2-methylmalate dehydratase small subunit: leuD (USB125703_01182). Then: (2R,3S)-3-Isopropylmalate <=> 2-Isopropylmaleate + H2O (R04001, EC 4.2.1.33). Catalysed by 3-isopropylmalate/(R)-2-methylmalate dehydratase large subunit: leuC; 3-isopropylmalate/(R)-2-methylmalate dehydratase small subunit: leuD.
3) (2R,3S)-3-Isopropylmalate => 4-Methyl-2-oxopentanoate. (2R,3S)-3-Isopropylmalate + NAD+ <=> (2S)-2-Isopropyl-3-oxosuccinate + NADH + H+ (R04426, EC 1.1.1.85). Catalysed by 3-isopropylmalate dehydrogenase: leuB (USB125703_01134). Then: 4-Methyl-2-oxopentanoate + CO2 <=> (2S)-2-Isopropyl-3-oxosuccinate (R01652). Non-enzymatic.

## Reaction sequence 4 (genes listed for only part of it)
1) L-Glutamate => N-Acetyl-L-glutamate. Acetyl-CoA + L-Glutamate <=> CoA + N-Acetyl-L-glutamate (R00259, EC 2.3.1.1). Catalysed by amino-acid N-acetyltransferase: argA (USB125703_00520); glutamate N-acetyltransferase / amino-acid N-acetyltransferase: argJ (USB125703_02099).
2) N-Acetyl-L-glutamate => N-Acetyl-L-glutamate 5-phosphate. ATP + N-Acetyl-L-glutamate <=> ADP + N-Acetyl-L-glutamate 5-phosphate (R02649, EC 2.7.2.8). Catalysed by acetylglutamate kinase: argB (USB125703_02098).
3) N-Acetyl-L-glutamate 5-phosphate => N-Acetyl-L-glutamate 5-semialdehyde. N-Acetyl-L-glutamate 5-semialdehyde + Orthophosphate + NADP+ <=> N-Acetyl-L-glutamate 5-phosphate + NADPH + H+ (R03443, EC 1.2.1.38). Catalysed by N-acetyl-gamma-glutamyl-phosphate reductase: argC (USB125703_02100).
4) N-Acetyl-L-glutamate 5-semialdehyde => N-Acetylornithine. Reaction R02283. No gene is listed for this step.
5) N-Acetylornithine => L-Ornithine. N-Acetylornithine + H2O <=> Acetate + L-Ornithine (R00669, EC 3.5.1.16). Catalysed by acetylornithine deacetylase: argE (USB125703_01940). Alternatively: N-Acetylornithine + L-Glutamate <=> L-Ornithine + N-Acetyl-L-glutamate (R02282, EC 2.3.1.35). Catalysed by glutamate N-acetyltransferase / amino-acid N-acetyltransferase: argJ.

## Reaction sequence 5 (genes listed for only part of it)
1) L-Aspartate => 4-Phospho-L-aspartate. ATP + L-Aspartate <=> ADP + 4-Phospho-L-aspartate (R00480, EC 2.7.2.4). Catalysed by aspartate kinase: ask (USB125703_00933).
2) 4-Phospho-L-aspartate => L-Aspartate 4-semialdehyde. L-Aspartate 4-semialdehyde + Orthophosphate + NADP+ <=> 4-Phospho-L-aspartate + NADPH + H+ (R02291, EC 1.2.1.11). Catalysed by aspartate-semialdehyde dehydrogenase: asd (USB125703_00934).
3) L-Aspartate 4-semialdehyde => L-2,4-Diaminobutanoate. L-Glutamate + L-Aspartate 4-semialdehyde <=> 2-Oxoglutarate + L-2,4-Diaminobutanoate (R06977, EC 2.6.1.76). Catalysed by diaminobutyrate-2-oxoglutarate transaminase: ectB (USB125703_02037).
4) L-2,4-Diaminobutanoate => N(gamma)-Acetyldiaminobutyrate. Reaction R06978. No gene is listed for this step.
5) N(gamma)-Acetyldiaminobutyrate => Ectoine. Reaction R06979. No gene is listed for this step.

## Reaction sequence 6 (genes listed for only part of it)
1) Pyruvate => (R)-2-Methylmalate. Reaction R07399. No gene is listed for this step.
2) (R)-2-Methylmalate => 2-Methylmaleate. (R)-2-Methylmalate <=> 2-Methylmaleate + H2O (R03896, EC 4.2.1.35). Catalysed by 3-isopropylmalate/(R)-2-methylmalate dehydratase large subunit: leuC; 3-isopropylmalate/(R)-2-methylmalate dehydratase small subunit: leuD.
3) 2-Methylmaleate => D-erythro-3-Methylmalate. 2-Methylmaleate + H2O <=> D-erythro-3-Methylmalate (R03898, EC 4.2.1.35). Catalysed by 3-isopropylmalate/(R)-2-methylmalate dehydratase large subunit: leuC; 3-isopropylmalate/(R)-2-methylmalate dehydratase small subunit: leuD.
4) D-erythro-3-Methylmalate => 2-Oxobutanoate. 2-Oxobutanoate + CO2 + NADH + H+ <=> D-erythro-3-Methylmalate + NAD+ (R00994, EC 1.1.1.85). Catalysed by 3-isopropylmalate dehydrogenase: leuB.

## Further reactions
- Links 2-Oxoglutarate + L-Phenylalanine and L-Glutamate + Phenylpyruvate. L-Phenylalanine + 2-Oxoglutarate <=> Phenylpyruvate + L-Glutamate (R00694, EC 2.6.1.1). Catalysed by aspartate aminotransferase: USB125703_00906.
- Links 2-Oxoglutarate + L-Tyrosine and L-Glutamate + 3-(4-Hydroxyphenyl)pyruvate. L-Tyrosine + 2-Oxoglutarate <=> 3-(4-Hydroxyphenyl)pyruvate + L-Glutamate (R00734, EC 2.6.1.1). Catalysed by aspartate aminotransferase: USB125703_00906.
- 2-Oxoglutarate => Succinyl-CoA. 2-Oxoglutarate + CoA + NAD+ <=> Succinyl-CoA + CO2 + NADH + H+ (R08549, EC 1.2.1.105). Catalysed by dihydrolipoyl dehydrogenase: lpd (USB125703_01712); multifunctional 2-oxoglutarate metabolism enzyme: kgd (USB125703_01540).
- 2-Oxoadipate => Glutaryl-CoA. 2-Oxoadipate + CoA + NAD+ <=> Glutaryl-CoA + CO2 + NADH + H+ (R01933, EC 1.2.1.-). Catalysed by dihydrolipoyl dehydrogenase: lpd.
- 2-Oxoadipate <=> L-2-Aminoadipate. L-2-Aminoadipate + 2-Oxoglutarate <=> 2-Oxoadipate + L-Glutamate (R01939, EC 2.6.1.39). Catalysed by 2-aminoadipate transaminase: lysN (USB125703_00720).
- Pyruvate => Acetyl-CoA. Pyruvate + CoA + NAD+ <=> Acetyl-CoA + CO2 + NADH + H+ (R00209, EC 1.2.1.104). Catalysed by pyruvate dehydrogenase E1 component: aceE (USB125703_01679); dihydrolipoyl dehydrogenase: lpd; pyruvate dehydrogenase E2 component (dihydrolipoyllysine-residue acetyltransferase): aceF (USB125703_01711).
- 3-Methyl-2-oxobutanoic acid => 2-Methylpropanoyl-CoA. 3-Methyl-2-oxobutanoic acid + CoA + NAD+ <=> 2-Methylpropanoyl-CoA + CO2 + NADH + H+ (R01210, EC 1.2.1.25). Catalysed by 2-oxoisovalerate dehydrogenase E1 component subunit alpha: bkdA_1 (USB125703_00674), bkdA_2 (USB125703_01485); 2-oxoisovalerate dehydrogenase E1 component subunit beta: bkdB_1 (USB125703_00673), bkdB_2 (USB125703_01486); dihydrolipoyl dehydrogenase: lpd; 2-oxoisovalerate dehydrogenase E2 component (dihydrolipoyl transacylase): pdhC (USB125703_00672), bkdC (USB125703_01487).
- 2-Oxobutanoate <=> (S)-2-Aminobutanoate. (S)-2-Aminobutanoate + 2-Oxoglutarate <=> 2-Oxobutanoate + L-Glutamate (R10991, EC 2.6.1.42). Catalysed by branched-chain amino acid aminotransferase: ilvE_2.
- (S)-3-Methyl-2-oxopentanoic acid => (S)-2-Methylbutanoyl-CoA. (S)-3-Methyl-2-oxopentanoic acid + CoA + NAD+ <=> (S)-2-Methylbutanoyl-CoA + CO2 + NADH + H+ (R03171, EC 1.2.1.25). Catalysed by 2-oxoisovalerate dehydrogenase E1 component subunit alpha: bkdA_1, bkdA_2; 2-oxoisovalerate dehydrogenase E1 component subunit beta: bkdB_1, bkdB_2; dihydrolipoyl dehydrogenase: lpd; 2-oxoisovalerate dehydrogenase E2 component (dihydrolipoyl transacylase): pdhC, bkdC.
- Oxaloacetate <=> L-Aspartate. L-Aspartate + 2-Oxoglutarate <=> Oxaloacetate + L-Glutamate (R00355, EC 2.6.1.1). Catalysed by aspartate aminotransferase: USB125703_00906.
- alpha-Isopropylmalate => (2R,3S)-3-Isopropylmalate. (2R,3S)-3-Isopropylmalate <=> alpha-Isopropylmalate (R10170, EC 4.2.1.33). Catalysed by 3-isopropylmalate/(R)-2-methylmalate dehydratase large subunit: leuC; 3-isopropylmalate/(R)-2-methylmalate dehydratase small subunit: leuD.
- (2R,3S)-3-Isopropylmalate => 4-Methyl-2-oxopentanoate. (2R,3S)-3-Isopropylmalate + NAD+ <=> 4-Methyl-2-oxopentanoate + CO2 + NADH + H+ (R10052, EC 1.1.1.85). Catalysed by 3-isopropylmalate dehydrogenase: leuB.
- 4-Methyl-2-oxopentanoate <=> L-Leucine. L-Leucine + 2-Oxoglutarate <=> 4-Methyl-2-oxopentanoate + L-Glutamate (R01090, EC 2.6.1.42). Catalysed by branched-chain amino acid aminotransferase: ilvE_2.
- 4-Methyl-2-oxopentanoate => 3-Methylbutanoyl-CoA. 4-Methyl-2-oxopentanoate + CoA + NAD+ <=> 3-Methylbutanoyl-CoA + CO2 + NADH + H+ (R01651, EC 1.2.1.25). Catalysed by 2-oxoisovalerate dehydrogenase E1 component subunit alpha: bkdA_1, bkdA_2; 2-oxoisovalerate dehydrogenase E1 component subunit beta: bkdB_1, bkdB_2; dihydrolipoyl dehydrogenase: lpd; 2-oxoisovalerate dehydrogenase E2 component (dihydrolipoyl transacylase): pdhC, bkdC.
- L-Alanine <=> Pyruvate. L-Alanine + Glyoxylate <=> Pyruvate + Glycine (R00369, EC 2.6.1.-). Catalysed by 2-aminoadipate transaminase: lysN.
- 2-(2'-Methylthio)ethylmalic acid <=> 3-(2'-Methylthio)ethylmalic acid (R08620, EC 4.2.1.170). Catalysed by 3-isopropylmalate/(R)-2-methylmalate dehydratase large subunit: leuC.
- Links 2-Oxo-5-methylthiopentanoic acid and Homomethionine. 2-Oxo-5-methylthiopentanoic acid + L-Amino acid <=> Homomethionine + 2-Oxo acid (R08622, EC 2.6.1.-). Catalysed by branched-chain amino acid aminotransferase: ilvE_2.
- 2-(3'-Methylthio)propylmalic acid <=> 3-(3'-Methylthio)propylmalic acid (R08624, EC 4.2.1.170). Catalysed by 3-isopropylmalate/(R)-2-methylmalate dehydratase large subunit: leuC.
- Links 2-Oxo-6-methylthiohexanoic acid and Dihomomethionine. 2-Oxo-6-methylthiohexanoic acid + L-Amino acid <=> Dihomomethionine + 2-Oxo acid (R08626, EC 2.6.1.-). Catalysed by branched-chain amino acid aminotransferase: ilvE_2.
- 2-(4'-Methylthio)butylmalic acid <=> 3-(4'-Methylthio)butylmalic acid (R08628, EC 4.2.1.170). Catalysed by 3-isopropylmalate/(R)-2-methylmalate dehydratase large subunit: leuC.
- 2-(5'-Methylthio)pentylmalic acid <=> 3-(5'-Methylthio)pentylmalic acid (R08634, EC 4.2.1.170). Catalysed by 3-isopropylmalate/(R)-2-methylmalate dehydratase large subunit: leuC.
- 2-(6'-Methylthio)hexylmalic acid <=> 3-(6'-Methylthio)hexylmalic acid (R08641, EC 4.2.1.170). Catalysed by 3-isopropylmalate/(R)-2-methylmalate dehydratase large subunit: leuC.
- 2-(7'-Methylthio)heptylmalic acid <=> 3-(7'-Methylthio)heptylmalic acid (R08645, EC 4.2.1.170). Catalysed by 3-isopropylmalate/(R)-2-methylmalate dehydratase large subunit: leuC.

The pathway described above: 2-Oxocarboxylic acid metabolism - Pseudoclavibacter triregionum
KEGG pathway psev01210
Class: Pathway map

2-Oxocarboxylic acids, also called 2-oxo acids and alpha-keto acids, are the most elementary set of metabolites that includes pyruvate (2-oxopropanoate), 2-oxobutanoate, oxaloacetate (2-oxosuccinate) and 2-oxoglutarate. This diagram illustrates the architecture of chain extension and modification reaction modules for 2-oxocarboxylic acids. The chain extension module RM001 is a tricarboxylic pathway where acetyl-CoA derived carbon is used to extend the chain length by one. The chain modification modules RM002 (including RM032) and RM033, together with a reductive amination step (RC00006 or RC00036), generate basic and branched-chain amino acids, respectively. The modification module RM030 is used in the biosynthesis of glucosinolates, a class of plant secondary metabolites, for conversion to oxime followed by addition of thio-glucose moiety. Furthermore, the chain extension from 2-oxoadipate to 2-oxosuberate is followed by coenzyme B biosynthesis in methonogenic archaea.

## Modules complete in this genome
- Valine/isoleucine biosynthesis, pyruvate => valine / 2-oxobutanoate => isoleucine (M00019)
- Citrate cycle, first carbon oxidation, oxaloacetate => 2-oxoglutarate (M00010)
- Citrate cycle, second carbon oxidation, 2-oxoglutarate => oxaloacetate (M00011)
- Leucine biosynthesis, 2-oxoisovalerate => 2-oxoisocaproate (M00432)
- Pyruvate oxidation, pyruvate => acetyl-CoA (M00307)

## Related pathways
- Citrate cycle (TCA cycle); Arginine biosynthesis; Alanine, aspartate and glutamate metabolism; Glycine, serine and threonine metabolism; Cysteine and methionine metabolism; Valine, leucine and isoleucine biosynthesis; Lysine biosynthesis; Lysine degradation; Pyruvate metabolism; Propanoate metabolism; Methane metabolism
